Tryptophan metabolism in Escherichia coli P0304816 11
Subsystem of AGORA2 Escherichia coli P0304816 11, a genome-scale metabolic model of Escherichia coli P0304816 11, version 2.01. It holds 11 reactions and 12 genes.

reaction | equation | compartment | EC | gene rule | PMID
Acetyl Coenzyme A C-Acetyltransferase | 2 Acetyl-CoA <=> Acetoacetyl-CoA + CoA | cytosol | 2.3.1.9 | (ECP030481611_RS15255 or ECP030481611_RS23055) or (ECP030481611_RS23055 or ECP030481611_RS17920 or ECP030481611_RS15255) | -
anthranilate synthase | chorismate + L-glutamine => anthranilate + L-glutamate + H+ + Pyruvate | cytosol | 4.1.3.27 | 1116187.3.1856_1.peg | -
anthranilate phosphoribosyltransferase | anthranilate + 5-Phospho-alpha-D-ribose 1-diphosphate => Diphosphate + N-(5-Phospho-D-ribosyl)anthranilate | cytosol | 2.4.2.18 | 1116187.3.1855_5.peg | -
phosphoribosylanthranilate isomerase | N-(5-Phospho-D-ribosyl)anthranilate <=> 1-(2-Carboxyphenylamino)-1-deoxy-D-ribulose 5-phosphate | cytosol | 5.3.1.24 | 1116187.3.1854_9_6.peg | -
indole-3-glycerol-phosphate synthase | 1-(2-Carboxyphenylamino)-1-deoxy-D-ribulose 5-phosphate + H+ => C-(3-Indolyl)-glycerol 3-phosphate + CO2 + H2O | cytosol | 4.1.1.48 | 1116187.3.1854_9_6.peg | -
tryptophan synthase (indoleglycerol phosphate) | C-(3-Indolyl)-glycerol 3-phosphate + L-serine => Glyceraldehyde 3-phosphate + H2O + L-tryptophan | cytosol | 4.2.1.20 | 1116187.3.1852_10.peg or 1116187.3.1853_11.peg | -
(1S,2R)-1-C-(indol-3-yl)glycerol 3-phosphate | C-(3-Indolyl)-glycerol 3-phosphate <=> Glyceraldehyde 3-phosphate + Indole | cytosol | 4.2.1.20 | ECP030481611_RS09585 and ECP030481611_RS09580 | -
tryptophan synthase (indole) | Indole + L-serine => H2O + L-tryptophan | cytosol | 4.2.1.122, 4.2.1.20 | ECP030481611_RS09585 and ECP030481611_RS09580 | -
Tryptophan 2-monooxygenase | O2 + L-tryptophan => CO2 + H2O + Indole-3-acetamide | cytosol | 1.13.12.3 | - | -
Tryptophanase (L-tryptophan) irreversible | H2O + L-tryptophan => Indole + Ammonium + Pyruvate | cytosol | - | - | -
anthranilate synthase 2 | chorismate + Ammonium => anthranilate + H2O + H+ + Pyruvate | cytosol | 4.1.3.27 | ECP030481611_RS09600 and ECP030481611_RS09595 | -

Genes: ECP030481611_RS15255, ECP030481611_RS23055, ECP030481611_RS17920, 1116187.3.1855_5.peg, 1116187.3.1856_1.peg, ECP030481611_RS09600, ECP030481611_RS09595, 1116187.3.1854_9_6.peg, 1116187.3.1852_10.peg, 1116187.3.1853_11.peg, ECP030481611_RS09585, ECP030481611_RS09580